SRR9274678.asm1 (Gibbons-Lab/2021_microbiome_course_data): Pyruvate metabolism
Organism: an organism or community that the file does not name
12 reactions and 15 genes.
The model file names no subsystems; reactions are grouped by the subsystem or pathway that their identifiers have in BiGG, VMH, KEGG or MetaCyc, so a group may be only a fragment of its pathway.

1. Acetate kinase, EC 2.7.2.1, 2.7.2.15
   Acetate + ATP ⇌ Acetyl phosphate + ADP  (cytosol)
   Genes: k141_29_8 or k141_67_206

2. Phosphotransacetylase, EC 2.3.1.8
   Acetyl-CoA + Phosphate ⇌ Acetyl phosphate + CoA  (cytosol)
   Genes: k141_29_7

3. Alcohol dehydrogenase (L-lactaldehyde), EC 1.1.1.21, 1.1.1.6, 1.1.1.78
   L-Lactaldehyde + NAD+ ⇌ H+ + Methylglyoxal + NADH  (cytosol)
   Genes: k141_63_13 or k141_67_198

4. PANO
   H2O + Methylglyoxal + NAD+ → 2 H+ + NADH + Pyruvate  (cytosol)
   Genes: k141_67_186

5. Pyruvate formate lyase, EC 2.3.1.54
   CoA + Pyruvate → Acetyl-CoA + Formate  (cytosol)
   Genes: k141_37_144 or (k141_37_143 and k141_37_144)

6. Acetaldehyde dehydrogenase (acetylating), EC 1.2.1.10
   Acetaldehyde + CoA + NAD+ ⇌ Acetyl-CoA + H+ + NADH  (cytosol)
   Genes: k141_63_17

7. Aldose reductase (acetol)
   Acetol cytosol + H+ + NADPH → (S)-Propane-1,2-diol + NADP+  (cytosol)
   Genes: k141_33_60 or k141_63_17

8. D-Lactaldehyde NAD+ oxidoreductase (glutathione-formylating)
   Reduced glutathione + D-Lactaldehyde + NAD+ ⇌ H+ + (R)-S-Lactoylglutathione + NADH  (cytosol)
   Genes: k141_63_13

9. Lactate racemase, EC 5.1.2.1
   L-Lactate ⇌ D-Lactate  (cytosol)
   Genes: k141_33_44

10. Sodium transport out via ABC system, EC 3.6.3.15, 3.6.3.7
   ATP [cytosol] + H2O [cytosol] + Sodium [cytosol] → ADP [cytosol] + H+ [cytosol] + Sodium [extracellular space] + Phosphate [cytosol]
   Genes: k141_37_87

11. Alcohol dehydrogenase  reverse rxn  acetaldehyde   ethanol, EC 1.1.1.1, 1.1.1.71
   Acetaldehyde + H+ + NADH ⇌ Ethanol + NAD+  (cytosol)
   Genes: k141_14_11 or k141_63_110 or k141_63_13

12. Alcohol dehydrogenase (ethanol), EC 1.1.1.1, 1.1.1.71
   Ethanol + NAD+ ⇌ Acetaldehyde + H+ + NADH  (cytosol)
   Genes: k141_14_11 or k141_4_5 or k141_63_110 or k141_63_13 or k141_63_17

Genes: k141_63_17, k141_29_8, k141_67_206, k141_63_13, k141_67_198, k141_14_11, k141_63_110, k141_4_5, k141_33_60, k141_33_44, k141_37_87, k141_67_186, k141_37_144, k141_37_143, k141_29_7